Organism: Mus musculus
Category: Metabolic
Propagated by homology from PW025679

## Description
A triglyceride (TG, triacylglycerol, TAG, or triacylglyceride) is an ester derived from glycerol and three fatty acids. Triglycerides are the main constituents of body fat in humans and other animals, as well as vegetable fat. They are also present in the blood to enable the bidirectional transference of adipose fat and blood glucose from the liver, and are a major component of human skin oils. (Wikipedia) De novo biosynthesis of triglycerides is also known as the phosphatidic acid pathway, and it is mainly associated with the liver and adipose tissue. All membrane-localized enzymes are coloured dark green in the image. First, dihydroxyacetone phosphate (or glycerone phosphate) from glycolysis is used by the cytosolic enzyme glycerol-3-phosphate dehydrogenase [NAD(+)] to synthesize sn-glycerol 3-phosphate. Second, the mitochondrial outer membrane enzyme glycerol-3-phosphate acyltransferase esterifies an acyl-group to the sn-1 position of sn-glycerol 3-phosphate to form 1-acyl-sn-glycerol 3-phosphate (lysophosphatidic acid or LPA). The next three steps are localized to the endoplasmic reticulum membrane. The enzyme 1-acyl-sn-glycerol-3-phosphate acyltransferase converts LPA into phosphatidic acid (1,2-diacyl-sn-glycerol 3-phosphate) by esterifying an acyl-group to the sn-2 position of the glycerol backbone. Next, magnesium-dependent phosphatidate phosphatase catalyzes the conversion of phosphatidic acid into diacylglycerol. Last, the enzyme diacylglycerol O-acyltransferase synthesizes triacylglycerol from diacylglycerol and a fatty acyl-CoA.

## Reactions among these elements
1. Dihydroxyacetone phosphate + NADH => Glycerol 3-phosphate + NAD; catalyst: Glycerol-3-phosphate dehydrogenase [NAD(+)], cytoplasmic (Gpd1)
2. Arachidonyl-CoA + Glycerol 3-phosphate => Coenzyme A + LysoPA(20:4(5Z,8Z,11Z,14Z)/0:0); catalyst: Glycerol-3-phosphate acyltransferase (Gpam)
3. LysoPA(20:4(5Z,8Z,11Z,14Z)/0:0) + Palmitoleyl-CoA => Coenzyme A + PA(20:4(5Z,8Z,11Z,14Z)/16:1(9Z)); catalyst: 1-Acyl-sn-glycerol-3-phosphate acyltransferase
4. PA(20:4(5Z,8Z,11Z,14Z)/16:1(9Z)) + Water => DG(20:4(5Z,8Z,11Z,14Z)/16:1(9Z)/0:0) + Phosphate; catalyst: Phosphatidate phosphatase
5. DG(20:4(5Z,8Z,11Z,14Z)/16:1(9Z)/0:0) + Eicosapentaenoyl-CoA => TG(20:4(5Z,8Z,11Z,14Z)/16:1(9Z)/20:5(5Z,8Z,11Z,14Z,17Z)) + Coenzyme A; catalyst: Diacylglycerol O-acyltransferase

## Proteins
Glycerol-3-phosphate dehydrogenase [NAD(+)], cytoplasmic (Gpd1, P13707); Glycerol-3-phosphate dehydrogenase [NAD(+)], cytoplasmic (Gpd1, Q5DTS5); Glycerol-3-phosphate acyltransferase; 1-acyl-sn-glycerol-3-phosphate acyltransferase

## Genes in the diagram
Gpam, Agpat1, Lpin1, Dgat1

## Metabolites
Arachidonyl-CoA; Coenzyme A; DG(20:4(5Z,8Z,11Z,14Z)/16:1(9Z)/0:0); Dihydroxyacetone phosphate; Eicosapentaenoyl-CoA; Glycerol 3-phosphate; Hydrogen Ion; LysoPA(20:4(5Z,8Z,11Z,14Z)/0:0); NAD; NADH; PA(20:4(5Z,8Z,11Z,14Z)/16:1(9Z)); Palmitoleyl-CoA; Phosphate; TG(20:4(5Z,8Z,11Z,14Z)/16:1(9Z)/20:5(5Z,8Z,11Z,14Z,17Z)); Water

Pathway: De Novo Triacylglycerol Biosynthesis TG(20:4(5Z,8Z,11Z,14Z)/16:1(9Z)/20:5(5Z,8Z,11Z,14Z,17Z)) (PW139598)